A KEGG organism pathway
Organism: Vibrio sp. BS-M-Sm-2
Genes are placed on KEGG's reference pathway by orthology. The organism may not use every step.
Only part of this genome's gene assignments is listed here.

Reactions
  Phosphoenolpyruvate => Oxaloacetate. Orthophosphate + Oxaloacetate <=> H2O + Phosphoenolpyruvate + CO2 (R00345, EC 4.1.1.31). Catalysed by phosphoenolpyruvate carboxylase: ppc (ACJ3Y0_09955).
  Acetyl phosphate <=> Acetyl-CoA. Acetyl-CoA + Orthophosphate <=> CoA + Acetyl phosphate (R00230, EC 2.3.1.8). Catalysed by phosphate acetyltransferase: pta (ACJ3Y0_13770).
  Acetate <=> Acetyl-CoA. ATP + Acetate + CoA <=> AMP + Diphosphate + Acetyl-CoA (R00235, EC 6.2.1.1). Catalysed by acetyl-CoA synthetase: acs (ACJ3Y0_09705), acs (ACJ3Y0_20950).
  D-Fructose 6-phosphate => D-Fructose 1,6-bisphosphate. ATP + D-Fructose 6-phosphate <=> ADP + D-Fructose 1,6-bisphosphate (R00756, EC 2.7.1.11). Catalysed by 6-phosphofructokinase 1: pfkA (ACJ3Y0_09845).
  O-Phospho-L-serine => L-Serine. O-Phospho-L-serine + H2O <=> L-Serine + Orthophosphate (R00582, EC 3.1.3.3). Catalysed by phosphoserine phosphatase: serB (ACJ3Y0_11870).

The pathway described above: Methane metabolism - Vibrio sp. BS-M-Sm-2
KEGG pathway vibr00680
Class: Metabolism > Energy metabolism

Methane is metabolized principally by methanotrophs and methanogens in the global carbon cycle. Methanotrophs consume methane as the only source of carbon, while methanogens produce methane as a metabolic byproduct. Methylotrophs, which are microorganisms that can obtain energy for growth by oxidizing one-carbon compounds, such as methanol and methane, are situated between methanotrophs and methanogens. Methanogens can obtain energy for growth by converting a limited number of substrates to methane under anaerobic conditions. Three types of methanogenic pathways are known: CO2 to methane, methanol to methane, and acetate to methane. Methanogens use 2-mercaptoethanesulfonate (CoM; coenzyme M) as the terminal methyl carrier in methanogenesis and have four enzymes for CoM biosynthesis. Coenzyme B-Coenzyme M heterodisulfide reductase (Hdr), requiring for the final reaction steps of methanogenic pathway, is divided into two types: cytoplasmic HdrABC in most methanogens and membrane-bound HdrED in Methanosarcina species. In methanotrophs and methyltrophs methane is oxidized to form formaldehyde, which is at the diverging point for further oxidation to CO2 for energy source and assimilation for biosynthesis. There are three pathways that convert formaldehyde to C2 or C3 compounds: serine pathway, ribulose monophosphate pathway, and xylulose monophosphate pathway. The first two pathways are found in prokaryotes and the third is found in yeast. As a special case of methylotrophs, various amines can be used as carbon sources in trimethylamine metabolism.
